2-Oxocarboxylic acid metabolism - Pasteurella multocida 36950
KEGG pathway pmp01210
Organism: Pasteurella multocida 36950 (Prokaryotes > Bacteria > other Gammaproteobacteria > Pasteurella)
Projected from a reference pathway through KEGG orthologs, so not all of it need apply to this organism.
Class: Pathway map

[Valine/isoleucine biosynthesis, pyruvate => valine / 2-oxobutanoate => isoleucine (module M00019, complete in this genome)]
1. Pyruvate => (S)-2-Acetolactate. (S)-2-Acetolactate + CO2 <=> 2 Pyruvate (R00226, EC 2.2.1.6). Catalysed by acetolactate synthase I/II/III large subunit: ilvI (Pmu_09560), ilvG (Pmu_18970); acetolactate synthase I/III small subunit: ilvH (Pmu_09550); acetolactate synthase II small subunit: ilvM (Pmu_18960).
2. (S)-2-Acetolactate <=> 3-Hydroxy-3-methyl-2-oxobutanoic acid (R05071, EC 1.1.1.86). Catalysed by ketol-acid reductoisomerase: ilvC (Pmu_19450).
3. 3-Hydroxy-3-methyl-2-oxobutanoic acid => (R)-2,3-Dihydroxy-3-methylbutanoate. (R)-2,3-Dihydroxy-3-methylbutanoate + NADP+ <=> 3-Hydroxy-3-methyl-2-oxobutanoic acid + NADPH + H+ (R04440, EC 1.1.1.86). Catalysed by ketol-acid reductoisomerase: ilvC.
- Alternative to steps 2-3: (S)-2-Acetolactate => (R)-2,3-Dihydroxy-3-methylbutanoate. (R)-2,3-Dihydroxy-3-methylbutanoate + NADP+ <=> (S)-2-Acetolactate + NADPH + H+ (R04439, EC 1.1.1.86). Catalysed by ketol-acid reductoisomerase: ilvC.
4. (R)-2,3-Dihydroxy-3-methylbutanoate => 3-Methyl-2-oxobutanoic acid. (R)-2,3-Dihydroxy-3-methylbutanoate <=> 3-Methyl-2-oxobutanoic acid + H2O (R04441, EC 4.2.1.9). Catalysed by dihydroxy-acid dehydratase: ilvD (Pmu_18940).
5. 3-Methyl-2-oxobutanoic acid <=> L-Valine. L-Valine + 2-Oxoglutarate <=> 3-Methyl-2-oxobutanoic acid + L-Glutamate (R01214, EC 2.6.1.42). Catalysed by branched-chain amino acid aminotransferase: ilvE (Pmu_06330).
6. New starting compound: 2-Oxobutanoate => (S)-2-Aceto-2-hydroxybutanoate. Pyruvate + 2-Oxobutanoate <=> (S)-2-Aceto-2-hydroxybutanoate + CO2 (R08648, EC 2.2.1.6). Catalysed by acetolactate synthase I/II/III large subunit: ilvI, ilvG; acetolactate synthase I/III small subunit: ilvH; acetolactate synthase II small subunit: ilvM.
7. (S)-2-Aceto-2-hydroxybutanoate <=> (R)-3-Hydroxy-3-methyl-2-oxopentanoate (R05069, EC 1.1.1.86). Catalysed by ketol-acid reductoisomerase: ilvC.
8. (R)-3-Hydroxy-3-methyl-2-oxopentanoate => (R)-2,3-Dihydroxy-3-methylpentanoate. (R)-2,3-Dihydroxy-3-methylpentanoate + NADP+ <=> (R)-3-Hydroxy-3-methyl-2-oxopentanoate + NADPH + H+ (R05068, EC 1.1.1.86). Catalysed by ketol-acid reductoisomerase: ilvC.
9. (R)-2,3-Dihydroxy-3-methylpentanoate => (S)-3-Methyl-2-oxopentanoic acid. (R)-2,3-Dihydroxy-3-methylpentanoate <=> (S)-3-Methyl-2-oxopentanoic acid + H2O (R05070, EC 4.2.1.9). Catalysed by dihydroxy-acid dehydratase: ilvD.
10. (S)-3-Methyl-2-oxopentanoic acid <=> L-Isoleucine. L-Isoleucine + 2-Oxoglutarate <=> (S)-3-Methyl-2-oxopentanoic acid + L-Glutamate (R02199, EC 2.6.1.42). Catalysed by branched-chain amino acid aminotransferase: ilvE.

[Citrate cycle, first carbon oxidation, oxaloacetate => 2-oxoglutarate (module M00010, complete in this genome)]
1. Oxaloacetate + Acetyl-CoA => Citrate. Citrate + CoA <=> Acetyl-CoA + H2O + Oxaloacetate (R00351, EC 2.3.3.1). Catalysed by citrate synthase: gltA (Pmu_10300).
2. Citrate => Isocitrate. Citrate <=> cis-Aconitate + H2O (R01325, EC 4.2.1.3). Catalysed by aconitate hydratase 2 / 2-methylisocitrate dehydratase: acnB (Pmu_11090). Then: Isocitrate <=> cis-Aconitate + H2O (R01900, EC 4.2.1.3). Catalysed by aconitate hydratase 2 / 2-methylisocitrate dehydratase: acnB. Alternatively: Citrate <=> Isocitrate (R01324, EC 4.2.1.3). Catalysed by aconitate hydratase 2 / 2-methylisocitrate dehydratase: acnB.
3. Isocitrate => 2-Oxoglutarate. Isocitrate + NADP+ <=> Oxalosuccinate + NADPH + H+ (R01899, EC 1.1.1.42). Catalysed by isocitrate dehydrogenase: icd (Pmu_18740). Then: Oxalosuccinate <=> 2-Oxoglutarate + CO2 (R00268, EC 1.1.1.42). Catalysed by isocitrate dehydrogenase: icd. Alternatively: Isocitrate + NADP+ <=> 2-Oxoglutarate + CO2 + NADPH + H+ (R00267, EC 1.1.1.42). Catalysed by isocitrate dehydrogenase: icd.

[Ornithine biosynthesis, glutamate => ornithine (module M00028, complete in this genome)]
1. L-Glutamate => N-Acetyl-L-glutamate. Acetyl-CoA + L-Glutamate <=> CoA + N-Acetyl-L-glutamate (R00259, EC 2.3.1.1). Catalysed by amino-acid N-acetyltransferase: argA (Pmu_09130).
2. N-Acetyl-L-glutamate => N-Acetyl-L-glutamate 5-phosphate. ATP + N-Acetyl-L-glutamate <=> ADP + N-Acetyl-L-glutamate 5-phosphate (R02649, EC 2.7.2.8). Catalysed by acetylglutamate kinase: argB (Pmu_00320).
3. N-Acetyl-L-glutamate 5-phosphate => N-Acetyl-L-glutamate 5-semialdehyde. N-Acetyl-L-glutamate 5-semialdehyde + Orthophosphate + NADP+ <=> N-Acetyl-L-glutamate 5-phosphate + NADPH + H+ (R03443, EC 1.2.1.38). Catalysed by N-acetyl-gamma-glutamyl-phosphate reductase: argC (Pmu_00330).
4. N-Acetyl-L-glutamate 5-semialdehyde => N-Acetylornithine. N-Acetylornithine + 2-Oxoglutarate <=> N-Acetyl-L-glutamate 5-semialdehyde + L-Glutamate (R02283, EC 2.6.1.11). Catalysed by acetylornithine/N-succinyldiaminopimelate aminotransferase: argD (Pmu_04080).
5. N-Acetylornithine => L-Ornithine. N-Acetylornithine + H2O <=> Acetate + L-Ornithine (R00669, EC 3.5.1.16). Catalysed by acetylornithine deacetylase: argE (Pmu_00340).

[Leucine biosynthesis, 2-oxoisovalerate => 2-oxoisocaproate (module M00432, complete in this genome)]
1. 3-Methyl-2-oxobutanoic acid + Acetyl-CoA => alpha-Isopropylmalate. alpha-Isopropylmalate + CoA <=> Acetyl-CoA + 3-Methyl-2-oxobutanoic acid + H2O (R01213, EC 2.3.3.13). Catalysed by 2-isopropylmalate synthase: leuA (Pmu_13810).
2. alpha-Isopropylmalate => (2R,3S)-3-Isopropylmalate. alpha-Isopropylmalate <=> 2-Isopropylmaleate + H2O (R03968, EC 4.2.1.33). Catalysed by 3-isopropylmalate/(R)-2-methylmalate dehydratase large subunit: leuC (Pmu_13830); 3-isopropylmalate/(R)-2-methylmalate dehydratase small subunit: leuD (Pmu_13850). Then: (2R,3S)-3-Isopropylmalate <=> 2-Isopropylmaleate + H2O (R04001, EC 4.2.1.33). Catalysed by 3-isopropylmalate/(R)-2-methylmalate dehydratase large subunit: leuC; 3-isopropylmalate/(R)-2-methylmalate dehydratase small subunit: leuD.
3. (2R,3S)-3-Isopropylmalate => 4-Methyl-2-oxopentanoate. (2R,3S)-3-Isopropylmalate + NAD+ <=> (2S)-2-Isopropyl-3-oxosuccinate + NADH + H+ (R04426, EC 1.1.1.85). Catalysed by 3-isopropylmalate dehydrogenase: leuB (Pmu_13820). Then: 4-Methyl-2-oxopentanoate + CO2 <=> (2S)-2-Isopropyl-3-oxosuccinate (R01652). Non-enzymatic.

[Isoleucine biosynthesis, pyruvate => 2-oxobutanoate (module M00535, partly present)]
1. Pyruvate => (R)-2-Methylmalate. Reaction R07399. No gene is listed for this step.
2. (R)-2-Methylmalate => 2-Methylmaleate. (R)-2-Methylmalate <=> 2-Methylmaleate + H2O (R03896, EC 4.2.1.35). Catalysed by 3-isopropylmalate/(R)-2-methylmalate dehydratase large subunit: leuC; 3-isopropylmalate/(R)-2-methylmalate dehydratase small subunit: leuD.
3. 2-Methylmaleate => D-erythro-3-Methylmalate. 2-Methylmaleate + H2O <=> D-erythro-3-Methylmalate (R03898, EC 4.2.1.35). Catalysed by 3-isopropylmalate/(R)-2-methylmalate dehydratase large subunit: leuC; 3-isopropylmalate/(R)-2-methylmalate dehydratase small subunit: leuD.
4. D-erythro-3-Methylmalate => 2-Oxobutanoate. 2-Oxobutanoate + CO2 + NADH + H+ <=> D-erythro-3-Methylmalate + NAD+ (R00994, EC 1.1.1.85). Catalysed by 3-isopropylmalate dehydrogenase: leuB.

[Further reactions]
- L-Aspartate => 4-Phospho-L-aspartate. ATP + L-Aspartate <=> ADP + 4-Phospho-L-aspartate (R00480, EC 2.7.2.4). Catalysed by aspartate kinase: lysC (Pmu_02380).
- 4-Phospho-L-aspartate => L-Aspartate 4-semialdehyde. L-Aspartate 4-semialdehyde + Orthophosphate + NADP+ <=> 4-Phospho-L-aspartate + NADPH + H+ (R02291, EC 1.2.1.11). Catalysed by aspartate-semialdehyde dehydrogenase: asd (Pmu_19010).
- 2-Oxoglutarate <=> L-Glutamate. L-Alanine + 2-Oxoglutarate <=> Pyruvate + L-Glutamate (R00258, EC 2.6.1.2). Catalysed by alanine-synthesizing transaminase: Pmu_12700.
- Links 2-Oxoglutarate + L-Phenylalanine and L-Glutamate + Phenylpyruvate. L-Phenylalanine + 2-Oxoglutarate <=> Phenylpyruvate + L-Glutamate (R00694, EC 2.6.1.1). Catalysed by aspartate aminotransferase: aspC (Pmu_06880).
- Links 2-Oxoglutarate + L-Tyrosine and L-Glutamate + 3-(4-Hydroxyphenyl)pyruvate. L-Tyrosine + 2-Oxoglutarate <=> 3-(4-Hydroxyphenyl)pyruvate + L-Glutamate (R00734, EC 2.6.1.1). Catalysed by aspartate aminotransferase: aspC.
- 2-Oxoglutarate => Succinyl-CoA. 2-Oxoglutarate + CoA + NAD+ <=> Succinyl-CoA + CO2 + NADH + H+ (R08549, EC 1.2.1.105). Catalysed by 2-oxoglutarate dehydrogenase E1 component: sucA (Pmu_10290); dihydrolipoyl dehydrogenase: lpd (Pmu_09810); 2-oxoglutarate dehydrogenase E2 component (dihydrolipoamide succinyltransferase): sucB (Pmu_10280).
- 2-Oxoadipate => Glutaryl-CoA. 2-Oxoadipate + CoA + NAD+ <=> Glutaryl-CoA + CO2 + NADH + H+ (R01933, EC 1.2.1.-). Catalysed by dihydrolipoyl dehydrogenase: lpd; 2-oxoglutarate dehydrogenase E2 component (dihydrolipoamide succinyltransferase): sucB.
- Pyruvate => Acetyl-CoA. Pyruvate + CoA + NAD+ <=> Acetyl-CoA + CO2 + NADH + H+ (R00209, EC 1.2.1.104). Catalysed by pyruvate dehydrogenase E1 component: aceE (Pmu_09830); dihydrolipoyl dehydrogenase: lpd; pyruvate dehydrogenase E2 component (dihydrolipoyllysine-residue acetyltransferase): aceF (Pmu_09820).
- 3-Methyl-2-oxobutanoic acid => 2-Methylpropanoyl-CoA. 3-Methyl-2-oxobutanoic acid + CoA + NAD+ <=> 2-Methylpropanoyl-CoA + CO2 + NADH + H+ (R01210, EC 1.2.1.25). Catalysed by dihydrolipoyl dehydrogenase: lpd.
- 2-Oxobutanoate <=> (S)-2-Aminobutanoate. (S)-2-Aminobutanoate + 2-Oxoglutarate <=> 2-Oxobutanoate + L-Glutamate (R10991, EC 2.6.1.42). Catalysed by branched-chain amino acid aminotransferase: ilvE.
- (S)-3-Methyl-2-oxopentanoic acid => (S)-2-Methylbutanoyl-CoA. (S)-3-Methyl-2-oxopentanoic acid + CoA + NAD+ <=> (S)-2-Methylbutanoyl-CoA + CO2 + NADH + H+ (R03171, EC 1.2.1.25). Catalysed by dihydrolipoyl dehydrogenase: lpd.
- Oxaloacetate <=> L-Aspartate. L-Aspartate + 2-Oxoglutarate <=> Oxaloacetate + L-Glutamate (R00355, EC 2.6.1.1). Catalysed by aspartate aminotransferase: aspC.
- alpha-Isopropylmalate => (2R,3S)-3-Isopropylmalate. (2R,3S)-3-Isopropylmalate <=> alpha-Isopropylmalate (R10170, EC 4.2.1.33). Catalysed by 3-isopropylmalate/(R)-2-methylmalate dehydratase large subunit: leuC; 3-isopropylmalate/(R)-2-methylmalate dehydratase small subunit: leuD.
- (2R,3S)-3-Isopropylmalate => 4-Methyl-2-oxopentanoate. (2R,3S)-3-Isopropylmalate + NAD+ <=> 4-Methyl-2-oxopentanoate + CO2 + NADH + H+ (R10052, EC 1.1.1.85). Catalysed by 3-isopropylmalate dehydrogenase: leuB.
- 4-Methyl-2-oxopentanoate <=> L-Leucine. L-Leucine + 2-Oxoglutarate <=> 4-Methyl-2-oxopentanoate + L-Glutamate (R01090, EC 2.6.1.42). Catalysed by branched-chain amino acid aminotransferase: ilvE.
- 4-Methyl-2-oxopentanoate => 3-Methylbutanoyl-CoA. 4-Methyl-2-oxopentanoate + CoA + NAD+ <=> 3-Methylbutanoyl-CoA + CO2 + NADH + H+ (R01651, EC 1.2.1.25). Catalysed by dihydrolipoyl dehydrogenase: lpd.
- 2-(2'-Methylthio)ethylmalic acid <=> 3-(2'-Methylthio)ethylmalic acid (R08620, EC 4.2.1.170). Catalysed by 3-isopropylmalate/(R)-2-methylmalate dehydratase large subunit: leuC.
- Links 2-Oxo-5-methylthiopentanoic acid and Homomethionine. 2-Oxo-5-methylthiopentanoic acid + L-Amino acid <=> Homomethionine + 2-Oxo acid (R08622, EC 2.6.1.-). Catalysed by branched-chain amino acid aminotransferase: ilvE.
- 2-(3'-Methylthio)propylmalic acid <=> 3-(3'-Methylthio)propylmalic acid (R08624, EC 4.2.1.170). Catalysed by 3-isopropylmalate/(R)-2-methylmalate dehydratase large subunit: leuC.
- Links 2-Oxo-6-methylthiohexanoic acid and Dihomomethionine. 2-Oxo-6-methylthiohexanoic acid + L-Amino acid <=> Dihomomethionine + 2-Oxo acid (R08626, EC 2.6.1.-). Catalysed by branched-chain amino acid aminotransferase: ilvE.
- 2-(4'-Methylthio)butylmalic acid <=> 3-(4'-Methylthio)butylmalic acid (R08628, EC 4.2.1.170). Catalysed by 3-isopropylmalate/(R)-2-methylmalate dehydratase large subunit: leuC.
- 2-(5'-Methylthio)pentylmalic acid <=> 3-(5'-Methylthio)pentylmalic acid (R08634, EC 4.2.1.170). Catalysed by 3-isopropylmalate/(R)-2-methylmalate dehydratase large subunit: leuC.
- 2-(6'-Methylthio)hexylmalic acid <=> 3-(6'-Methylthio)hexylmalic acid (R08641, EC 4.2.1.170). Catalysed by 3-isopropylmalate/(R)-2-methylmalate dehydratase large subunit: leuC.
- 2-(7'-Methylthio)heptylmalic acid <=> 3-(7'-Methylthio)heptylmalic acid (R08645, EC 4.2.1.170). Catalysed by 3-isopropylmalate/(R)-2-methylmalate dehydratase large subunit: leuC.

[Modules complete in this genome]
- Valine/isoleucine biosynthesis, pyruvate => valine / 2-oxobutanoate => isoleucine (M00019)
- Ornithine biosynthesis, glutamate => ornithine (M00028)
- Citrate cycle, first carbon oxidation, oxaloacetate => 2-oxoglutarate (M00010)
- Citrate cycle, second carbon oxidation, 2-oxoglutarate => oxaloacetate (M00011)
- Leucine biosynthesis, 2-oxoisovalerate => 2-oxoisocaproate (M00432)
- Pyruvate oxidation, pyruvate => acetyl-CoA (M00307)
